Pathway: RNA polymerase - Limosilactobacillus reuteri TD1
KEGG pathway lrr03020
Organism: Limosilactobacillus reuteri TD1 (Prokaryotes > Bacteria > Bacilli > Limosilactobacillus)
Derived from the reference map by orthology, which does not show that the pathway is active here.
Class: Genetic Information Processing > Transcription

Genes
- N134_08175: DNA-directed RNA polymerase subunit beta [K03043; EC 2.7.7.6]
- N134_08170: DNA-directed RNA polymerase subunit beta' [K03046; EC 2.7.7.6]
- N134_08005: DNA-directed RNA polymerase subunit alpha [K03040; EC 2.7.7.6]
- N134_06590: DNA-directed RNA polymerase subunit omega [K03060; EC 2.7.7.6]
- N134_01195: DNA-directed RNA polymerase subunit delta [K03048]
